Ubiquinone and other terpenoid-quinone biosynthesis in Bacillus amyloliquefaciens LL3
Subsystem of Path2Models BMID000000140259, a genome-scale metabolic model of Bacillus amyloliquefaciens LL3. It holds 17 reactions and 14 genes.
The model assigns no subsystems; reactions are grouped by the KEGG pathway of their KEGG reaction, so a group may be only a fragment of its pathway. Arrows are two-way because the pipeline did not curate directions.

1. 4-(2-carboxyphenyl)-4-oxobutanoyl-CoA dehydratase (cyclizing), EC 4.1.3.36
   H2O + 1,4-dihydroxy-2-naphthoyl-CoA(4-) <-> H(+) + 4-(2'-carboxyphenyl)-4-oxobutyryl-CoA  (intracellular)
   Genes: LL3_03156

2. O-Succinylbenzoate:CoA ligase (AMP-forming), EC 6.2.1.26
   diphosphate(3-) + AMP + 4-(2'-carboxyphenyl)-4-oxobutyryl-CoA <-> CoA + 2-succinatobenzoate + ATP  (intracellular)
   Genes: LL3_03155

3. (1R,6R)-6-hydroxy-2-succinylcyclohexa-2,4-diene-1-carboxylate hydrolyase (2-succinylbenzoate-forming), EC 4.2.1.113
   2-succinatobenzoate + H2O <-> (1R,6R)-2-(3-carboxylatopropanoyl)-6-hydroxycyclohexa-2,4-diene-1-carboxylate  (intracellular)
   Genes: LL3_03154

4. 2-succinyl-6-hydroxy-2,4-cyclohexadiene-1-carboxylate synthase, EC 4.2.99.20
   (1R,6R)-2-(3-carboxylatopropanoyl)-6-hydroxycyclohexa-2,4-diene-1-carboxylate + pyruvate <-> 2-succinyl-5-enolpyruvyl-6-hydroxy-3-cyclohexene-1-carboxylate  (intracellular)
   Genes: LL3_03157

5. 2-succinyl-5-enolpyruvyl-6-hydroxy-3-cyclohexene-1-carboxylate synthase, EC 2.2.1.9
   H(+) + 2-oxoglutarate + isochorismate(2-) <-> CO(2) + 2-succinyl-5-enolpyruvyl-6-hydroxy-3-cyclohexene-1-carboxylate  (intracellular)
   Genes: LL3_03158

6. 4-hydroxy-3-polyprenylbenzoate carboxy-lyase, EC 4.1.1.-
   H(+) + 4-Hydroxy-3-polyprenylbenzoate <-> CO(2) + 2-Polyprenylphenol  (intracellular)
   Genes: LL3_00333

7. 3-octaprenyl-4-hydroxybenzoate carboxy-lyase, EC 4.1.1.-
   H(+) + 4-hydroxy-3-octaprenylbenzoate <-> CO(2) + 2-octaprenylphenol  (intracellular)
   Genes: LL3_00333

8. all-trans-polyprenyl diphosphate:1,4-dihydroxy-2-naphthoate polyprenyltransferase, EC 2.5.1.74
   1,4-dihydroxy-2-naphthoate + all-trans-Octaprenyl diphosphate <-> diphosphate(3-) + CO(2) + 2-Demethylmenaquinone  (intracellular)
   Genes: LL3_03996

9. S-adenosyl-L-methione:demethylmenaquinone methyltransferase, EC 2.1.1.163
   H(+) + S-adenosyl-L-homocysteine + Menaquinone <-> S-adenosyl-L-methionine + 2-Demethylmenaquinone  (intracellular)
   Genes: LL3_02460

10. R06859, EC 2.1.1.163
   H(+) + Phylloquinone + S-adenosyl-L-homocysteine <-> S-adenosyl-L-methionine + demethylphylloquinone  (intracellular)
   Genes: LL3_02460

11. R06858, EC 2.5.1.-
   1,4-dihydroxy-2-naphthoate + Phytyl diphosphate <-> diphosphate(3-) + CO(2) + demethylphylloquinone  (intracellular)
   Genes: LL3_03996

12. R08774, EC 2.1.1.201
   S-adenosyl-L-homocysteine + 2-Polyprenyl-3-methyl-6-methoxy-1,4-benzoquinone <-> S-adenosyl-L-methionine + 2-Polyprenyl-6-methoxy-1,4-benzoquinone  (intracellular)
   Genes: LL3_02460

13. methyltransferase, EC 2.1.1.163, 2.1.1.201
   H(+) + S-adenosyl-L-homocysteine + 2-Octaprenyl-3-methyl-6-methoxy-1,4-benzoquinone <-> S-adenosyl-L-methionine + 6-methoxy-2-octaprenyl-1,4-benzoquinone  (intracellular)
   Genes: LL3_02460

14. chorismate hydroxymutase, EC 5.4.4.2, 5.4.99.6
   chorismate(2-) <-> isochorismate(2-)  (intracellular)
   Genes: LL3_03159 or LL3_03268

15. NADH:menaquinone oxidoreductase, EC 1.6.5.2
   H(+) + NADH(2-) + Menaquinone <-> NAD(+) + Menaquinol  (intracellular)
   Genes: LL3_00855

16. NADH:phylloquinone oxidoreductase, EC 1.6.5.2
   H(+) + NADH(2-) + Phylloquinone <-> phyllohydroquinone + NAD(+)  (intracellular)
   Genes: LL3_00855

17. L-tyrosine:2-oxoglutarate aminotransferase, EC 2.6.1.1, 2.6.1.5, 2.6.1.57, 2.6.1.9
   2-oxoglutarate + L-tyrosine zwitterion <-> 3-(4-hydroxyphenyl)pyruvate + L-glutamate  (intracellular)
   Genes: LL3_01036 or LL3_02418 or LL3_02447